# Sulfur cycle - Companilactobacillus futsaii
KEGG pathway lft01320
Organism: Companilactobacillus futsaii (Prokaryotes > Bacteria > Bacilli > Companilactobacillus)
Projected from a reference pathway through KEGG orthologs, so not all of it need apply to this organism.
Class: Pathway map

Sulfur is one of the six most common chemical elements CHNOPS that constitute living organisms. This map shows a biogeochemical cycle of sulfur compounds and how different microorganisms are responsible for chemical transformations under different environments including atmospheric, hydrospheric and lithospheric environments. Details of chemical reactions and responsible enzymes are shown in map00920 for Sulfur metabolism. Here chemical transformations are represented by KEGG modules, including sulfur reduction from elemental sulfur to hydrogen sulfide by sulfur-reducing bacteria and archaea, sulfide oxidation from hydrogen sulfide to elemental sulfur by sulfur-oxidizing phototrophs, sulfur oxidataion from thiosulfate to sulfate by sulfur-oxidizing chemotrophs, dissimilatory sulfate reduction by sulfate-reducing bacteria and archaea, and assimilatory sulfate reduction by both prokaryotes and eukaryotes excluding animals.

Reactions:
Hydrogen sulfide => L-Cysteine. O-Acetyl-L-serine + Hydrogen sulfide <=> L-Cysteine + Acetate (R00897, EC 2.5.1.47). Catalysed by cysteine synthase: cysK (FG051_03145), FG051_11650.

Modules complete in this genome:
Cysteine biosynthesis, serine => cysteine (M00021)
